Glycerophospholipid metabolism in Zea mays
Subsystem of v1 (niazchebuet/mazie_CH), a genome-scale metabolic model of Zea mays. It holds 116 reactions and 56 genes.
The model file names no subsystems; reactions are grouped by the subsystem or pathway that their identifiers have in BiGG, VMH, KEGG or MetaCyc, so a group may be only a fragment of its pathway.

1. sn-Glycero-3-phosphocholine glycerophosphohydrolase
   H2O + L-1-Glycero-Phosphorylcholine <-> Glycerol-3P + Choline  ( Bundle sheath cytosol)
   Genes: LOC100384858

2. sn-Glycero-3-phosphoethanolamine glycerophosphohydrolase
   H2O + Sn-Glycero-3-Phosphoethanolamine <-> Ethanol-Amine + Glycerol-3P  ( Bundle sheath cytosol)
   Genes: NP_001150176

3. acyl-CoA sn-glycerol-3-phosphate 2-O-acyltransferase
   Acyl-CoA + Glycerol-3P -> CoA + 2-Acyl-Sn-Glycerol 3-Phosphate  ( Bundle sheath cytosol)
   Genes: LOC103646265

4. Phosphoethanolamine phosphohydrolase
   H2O + Ethanolamine Phosphate <-> Orthophosphate + Ethanol-Amine  ( Bundle sheath cytosol)
   Genes: LOC100281893

5. L-1-phosphatidylethanolamine L-serine phosphatidyltransferase
   L-Serine + L-1-Phosphatidyl-Ethanolamine <-> Ethanol-Amine + L-1-Phosphatidyl-Serine  ( Bundle sheath cytosol)

6. ATP choline phosphotransferase
   ATP + Choline -> ADP + Choline Phosphate  ( Bundle sheath cytosol)
   Genes: LOC103642800 or LOC100192922 or LOC103642800 or LOC100279839 or LOC103642800 or LOC100381644 or LOC103642800 or LOC100286064 or LOC100192922 or LOC100279839 or LOC100192922 or LOC100381644 or LOC100192922 or LOC100286064 or LOC100279839 or LOC100381644 or LOC100279839 or LOC100286064 or LOC100381644 or LOC100286064 or LOC100279839

7. Phosphatidylcholine cholinephosphohydrolase
   H2O + Phosphatidylcholine <-> Diacylglycerol + Choline Phosphate  ( Bundle sheath cytosol)
   Genes: LOC100285723

8. CDPethanolamine 1,2-diacylglycerol ethanolaminephosphotransferase
   Diacylglycerol + CDP-Ethanolamine -> CMP + L-1-Phosphatidyl-Ethanolamine  ( Bundle sheath cytosol)
   Genes: LOC100285552

9. Phosphatidylethanolamine phosphatidohydrolase
   H2O + L-1-Phosphatidyl-Ethanolamine -> Ethanol-Amine + L-Phosphatidate  ( Bundle sheath cytosol)
   Genes: LOC103647433 or LOC100501678 or LOC103647433 or LOC103630236 or LOC103647433 or LOC100280155 or LOC100501678 or LOC103630236 or LOC100501678 or LOC100280155 or LOC103630236 or LOC100280155

10. CTP choline-phosphate cytidylyltransferase
   CTP + Choline Phosphate -> Diphosphate + CDP-Choline  ( Bundle sheath cytosol)
   Genes: LOC100191152

11. Phosphocholine phosphohydrolase
   H2O + Choline Phosphate -> Orthophosphate + Choline  ( Bundle sheath cytosol)
   Genes: LOC100281893

12. sn-Glycero-3-phosphocholine glycerophosphohydrolase
   H2O + L-1-Glycero-Phosphorylcholine <-> Glycerol-3P + Choline  ( Bundle sheath mitochondria)
   Genes: LOC100384858

13. sn-Glycero-3-phosphoethanolamine glycerophosphohydrolase
   H2O + Sn-Glycero-3-Phosphoethanolamine <-> Glycerol-3P + Ethanol-Amine  ( Bundle sheath mitochondria)
   Genes: NP_001150176

14. acyl-CoA sn-glycerol-3-phosphate 2-O-acyltransferase
   Acyl-CoA + Glycerol-3P -> CoA + 2-Acyl-Sn-Glycerol 3-Phosphate  ( Bundle sheath mitochondria)
   Genes: LOC103646265

15. L-1-phosphatidylethanolamine L-serine phosphatidyltransferase
   L-Serine + L-1-Phosphatidyl-Ethanolamine <-> Ethanol-Amine + L-1-Phosphatidyl-Serine  ( Bundle sheath mitochondria)

16. sn-Glycero-3-phosphocholine glycerophosphohydrolase
   H2O + L-1-Glycero-Phosphorylcholine <-> Glycerol-3P + Choline  ( Bundle sheath plastid)
   Genes: LOC100384858

17. sn-Glycerol-3-phosphate NADP+ 2-oxidoreductase
   NADP + Glycerol-3P <-> H+ + NADPH + Dihydroxy-Acetone-Phosphate  ( Bundle sheath plastid)

18. sn-Glycerol-3-phosphate oxygen 2-oxidoreductase
   Oxygen + Glycerol-3P <-> Hydrogen Peroxide + Dihydroxy-Acetone-Phosphate  ( Bundle sheath plastid)
   Genes: GRMZM2G324738

19. sn-Glycero-3-phosphoethanolamine glycerophosphohydrolase
   H2O + Sn-Glycero-3-Phosphoethanolamine <-> Glycerol-3P + Ethanol-Amine  ( Bundle sheath plastid)
   Genes: NP_001150176

20. CDP-diacylglycerol sn-glycerol-3-phosphate 3-phosphatidyltransferase
   Glycerol-3P + CDP-2-3-4-Saturated-Diacylglycerols -> CMP + L-1-Phosphatidyl-Glycerol-P  ( Bundle sheath plastid)
   Genes: LOC100284703 or LOC100281305

21. Phosphatidylglycerol cholinephosphohydrolase
   Diacylglycerol + Glycerol-3P -> H2O + Phosphatidylglycerol  ( Bundle sheath plastid)
   Genes: LOC100285723

22. Phosphatidylglycerophosphate phosphohydrolase
   Orthophosphate + Phosphatidylglycerol -> H2O + L-1-Phosphatidyl-Glycerol-P  ( Bundle sheath plastid)

23. acyl-CoA sn-glycerol-3-phosphate 2-O-acyltransferase
   Glycerol-3P + Acyl-CoA -> CoA + 2-Acyl-Sn-Glycerol 3-Phosphate  ( Bundle sheath plastid)
   Genes: LOC103646265

24. L-1-phosphatidylethanolamine L-serine phosphatidyltransferase
   L-Serine + L-1-Phosphatidyl-Ethanolamine <-> Ethanol-Amine + L-1-Phosphatidyl-Serine  ( Bundle sheath plastid)

25. ATP choline phosphotransferase
   ATP + Choline -> ADP + Choline Phosphate  ( Bundle sheath plastid)
   Genes: LOC103642800 or LOC100192922 or LOC103642800 or LOC100279839 or LOC103642800 or LOC100381644 or LOC103642800 or LOC100286064 or LOC100192922 or LOC100279839 or LOC100192922 or LOC100381644 or LOC100192922 or LOC100286064 or LOC100279839 or LOC100381644 or LOC100279839 or LOC100286064 or LOC100381644 or LOC100286064 or LOC100279839

26. Phosphatidylcholine cholinephosphohydrolase
   Diacylglycerol + Choline Phosphate -> H2O + Phosphatidylcholine  ( Bundle sheath plastid)
   Genes: LOC100285723

27. Phosphatidylcholine phosphatidohydrolase
   H2O + Phosphatidylcholine -> Choline + L-Phosphatidate  ( Bundle sheath plastid)
   Genes: LOC103647433 or LOC100501678 or LOC103630236 or LOC100280155 or LOC100217111 or LOC103647629 or LOC100279815 or GRMZM2G019029 or LOC100272416 or GRMZM2G158008 or LOC103630082 or LOC103630082 or LOC103626543 or LOC542702 or LOC103647321 or LOC103630917 or LOC100280265

28. CTP phosphatidate cytidyltransferase
   CTP + L-Phosphatidate -> Diphosphate + CDP-2-3-4-Saturated-Diacylglycerols  ( Bundle sheath plastid)
   Genes: GRMZM2G048006 or LOC100284896

29. CDP-choline 1,2-diacyl-sn-glycerol cholinephosphotransferase
   Diacylglycerol + CDP-Choline <-> CMP + Phosphatidylcholine  ( Bundle sheath plastid)
   Genes: LOC100285552

30. sn-Glycero-3-phosphocholine glycerophosphohydrolase
   H2O + L-1-Glycero-Phosphorylcholine <-> Glycerol-3P + Choline  ( Bundle Sheath Peroxisome)
   Genes: LOC100384858

31. sn-Glycero-3-phosphoethanolamine glycerophosphohydrolase
   H2O + Sn-Glycero-3-Phosphoethanolamine <-> Glycerol-3P + Ethanol-Amine  ( Bundle Sheath Peroxisome)
   Genes: NP_001150176

32. acyl-CoA sn-glycerol-3-phosphate 2-O-acyltransferase
   Acyl-CoA + Glycerol-3P -> CoA + 2-Acyl-Sn-Glycerol 3-Phosphate  ( Bundle Sheath Peroxisome)
   Genes: LOC103646265

33. L-1-phosphatidylethanolamine L-serine phosphatidyltransferase
   L-Serine + L-1-Phosphatidyl-Ethanolamine <-> Ethanol-Amine + L-1-Phosphatidyl-Serine  ( Bundle Sheath Peroxisome)

34. sn-Glycero-3-phosphocholine glycerophosphohydrolase
   H2O + L-1-Glycero-Phosphorylcholine <-> Glycerol-3P + Choline  ( Mesophyll cytosol)
   Genes: LOC100384858

35. sn-Glycerol-3-phosphate oxygen 2-oxidoreductase
   Oxygen + Glycerol-3P <-> Hydrogen Peroxide + Dihydroxy-Acetone-Phosphate  ( Mesophyll cytosol)
   Genes: GRMZM2G324738

36. sn-Glycero-3-phosphoethanolamine glycerophosphohydrolase
   H2O + Sn-Glycero-3-Phosphoethanolamine <-> Ethanol-Amine + Glycerol-3P  ( Mesophyll cytosol)
   Genes: NP_001150176

37. CDP-diacylglycerol sn-glycerol-3-phosphate 3-phosphatidyltransferase
   Glycerol-3P + CDP-2-3-4-Saturated-Diacylglycerols -> CMP + L-1-Phosphatidyl-Glycerol-P  ( Mesophyll cytosol)
   Genes: LOC100284703 or LOC100281305

38. acyl-CoA sn-glycerol-3-phosphate 2-O-acyltransferase
   Acyl-CoA + Glycerol-3P -> CoA + 2-Acyl-Sn-Glycerol 3-Phosphate  ( Mesophyll cytosol)
   Genes: LOC103646265

39. ATP ethanolamine O-phosphotransferase
   ATP + Ethanol-Amine -> ADP + Ethanolamine Phosphate  ( Mesophyll cytosol)
   Genes: LOC100192922

40. CTP ethanolamine-phosphate cytidylyltransferase
   CTP + Ethanolamine Phosphate -> Diphosphate + CDP-Ethanolamine  ( Mesophyll cytosol)
   Genes: LOC103654297

41. CDPethanolamine 1,2-diacylglycerol ethanolaminephosphotransferase
   Diacylglycerol + CDP-Ethanolamine -> CMP + L-1-Phosphatidyl-Ethanolamine  ( Mesophyll cytosol)
   Genes: LOC100285552

42. Phosphatidylethanolamine phosphatidohydrolase
   H2O + L-1-Phosphatidyl-Ethanolamine -> Ethanol-Amine + L-Phosphatidate  ( Mesophyll cytosol)
   Genes: LOC103647433 or LOC100501678 or LOC103647433 or LOC103630236 or LOC103647433 or LOC100280155 or LOC100501678 or LOC103630236 or LOC100501678 or LOC100280155 or LOC103630236 or LOC100280155

43. Phosphoethanolamine phosphohydrolase
   Orthophosphate + Ethanol-Amine -> H2O + Ethanolamine Phosphate  ( Mesophyll cytosol)
   Genes: LOC100281893

44. L-1-phosphatidylethanolamine L-serine phosphatidyltransferase
   L-Serine + L-1-Phosphatidyl-Ethanolamine <-> Ethanol-Amine + L-1-Phosphatidyl-Serine  ( Mesophyll cytosol)

45. ATP choline phosphotransferase
   ATP + Choline -> ADP + Choline Phosphate  ( Mesophyll cytosol)
   Genes: LOC103642800 or LOC100192922 or LOC103642800 or LOC100279839 or LOC103642800 or LOC100381644 or LOC103642800 or LOC100286064 or LOC100192922 or LOC100279839 or LOC100192922 or LOC100381644 or LOC100192922 or LOC100286064 or LOC100279839 or LOC100381644 or LOC100279839 or LOC100286064 or LOC100381644 or LOC100286064 or LOC100279839

46. Phosphatidylcholine cholinephosphohydrolase
   H2O + Phosphatidylcholine <-> Diacylglycerol + Choline Phosphate  ( Mesophyll cytosol)
   Genes: LOC100285723

47. CTP choline-phosphate cytidylyltransferase
   CTP + Choline Phosphate -> Diphosphate + CDP-Choline  ( Mesophyll cytosol)
   Genes: LOC100191152

48. Phosphocholine phosphohydrolase
   H2O + Choline Phosphate -> Orthophosphate + Choline  ( Mesophyll cytosol)
   Genes: LOC100281893

49. sn-Glycero-3-phosphocholine glycerophosphohydrolase
   H2O + L-1-Glycero-Phosphorylcholine <-> Glycerol-3P + Choline  ( Mesophyll mitochondria)
   Genes: LOC100384858

50. sn-Glycero-3-phosphoethanolamine glycerophosphohydrolase
   H2O + Sn-Glycero-3-Phosphoethanolamine <-> Glycerol-3P + Ethanol-Amine  ( Mesophyll mitochondria)
   Genes: NP_001150176

51. acyl-CoA sn-glycerol-3-phosphate 2-O-acyltransferase
   Glycerol-3P + Acyl-CoA -> CoA + 2-Acyl-Sn-Glycerol 3-Phosphate  ( Mesophyll mitochondria)
   Genes: LOC103646265

52. L-1-phosphatidylethanolamine L-serine phosphatidyltransferase
   L-Serine + L-1-Phosphatidyl-Ethanolamine <-> Ethanol-Amine + L-1-Phosphatidyl-Serine  ( Mesophyll mitochondria)

53. sn-Glycero-3-phosphocholine glycerophosphohydrolase
   H2O + L-1-Glycero-Phosphorylcholine <-> Glycerol-3P + Choline  ( Mesophyll plastid)
   Genes: LOC100384858

54. sn-Glycerol-3-phosphate NADP+ 2-oxidoreductase
   NADP + Glycerol-3P <-> H+ + NADPH + Dihydroxy-Acetone-Phosphate  ( Mesophyll plastid)

55. sn-Glycerol-3-phosphate oxygen 2-oxidoreductase
   Oxygen + Glycerol-3P <-> Hydrogen Peroxide + Dihydroxy-Acetone-Phosphate  ( Mesophyll plastid)
   Genes: GRMZM2G324738

56. sn-Glycero-3-phosphoethanolamine glycerophosphohydrolase
   H2O + Sn-Glycero-3-Phosphoethanolamine <-> Glycerol-3P + Ethanol-Amine  ( Mesophyll plastid)
   Genes: NP_001150176

57. CDP-diacylglycerol sn-glycerol-3-phosphate 3-phosphatidyltransferase
   Glycerol-3P + CDP-2-3-4-Saturated-Diacylglycerols -> CMP + L-1-Phosphatidyl-Glycerol-P  ( Mesophyll plastid)
   Genes: LOC100284703 or LOC100281305

58. Phosphatidylglycerophosphate phosphohydrolase
   H2O + L-1-Phosphatidyl-Glycerol-P <-> Orthophosphate + Phosphatidylglycerol  ( Mesophyll plastid)

59. Phosphatidylglycerol cholinephosphohydrolase
   H2O + Phosphatidylglycerol <-> Diacylglycerol + Glycerol-3P  ( Mesophyll plastid)
   Genes: LOC100285723

60. acyl-CoA sn-glycerol-3-phosphate 2-O-acyltransferase
   Glycerol-3P + Acyl-CoA -> CoA + 2-Acyl-Sn-Glycerol 3-Phosphate  ( Mesophyll plastid)
   Genes: LOC103646265

61. Phosphatidylcholine cholinephosphohydrolase
   H2O + Phosphatidylcholine <-> Diacylglycerol + Choline Phosphate  ( Mesophyll plastid)
   Genes: LOC100285723

62. CDPethanolamine 1,2-diacylglycerol ethanolaminephosphotransferase
   Diacylglycerol + CDP-Ethanolamine -> CMP + L-1-Phosphatidyl-Ethanolamine  ( Mesophyll plastid)
   Genes: LOC100285552

63. Phosphatidylethanolamine phosphatidohydrolase
   H2O + L-1-Phosphatidyl-Ethanolamine -> L-Phosphatidate + Ethanol-Amine  ( Mesophyll plastid)
   Genes: LOC103647433 or LOC100501678 or LOC103647433 or LOC103630236 or LOC103647433 or LOC100280155 or LOC100501678 or LOC103630236 or LOC100501678 or LOC100280155 or LOC103630236 or LOC100280155

64. L-1-phosphatidylethanolamine L-serine phosphatidyltransferase
   L-Serine + L-1-Phosphatidyl-Ethanolamine <-> Ethanol-Amine + L-1-Phosphatidyl-Serine  ( Mesophyll plastid)

65. CTP phosphatidate cytidyltransferase
   CTP + L-Phosphatidate -> Diphosphate + CDP-2-3-4-Saturated-Diacylglycerols  ( Mesophyll plastid)
   Genes: GRMZM2G048006 or LOC100284896

66. Phsophatidyl-L-serine carboxy-lyase
   CO2 + L-1-Phosphatidyl-Ethanolamine -> H+ + L-1-Phosphatidyl-Serine  ( Mesophyll plastid)
   Genes: LOC100275554 or LOC103644552

67. CTP choline-phosphate cytidylyltransferase
   CTP + Choline Phosphate -> Diphosphate + CDP-Choline  ( Mesophyll plastid)
   Genes: LOC100191152

68. ATP choline phosphotransferase
   ATP + Choline -> ADP + Choline Phosphate  ( Mesophyll plastid)
   Genes: LOC103642800 or LOC100192922 or LOC103642800 or LOC100279839 or LOC103642800 or LOC100381644 or LOC103642800 or LOC100286064 or LOC100192922 or LOC100279839 or LOC100192922 or LOC100381644 or LOC100192922 or LOC100286064 or LOC100279839 or LOC100381644 or LOC100279839 or LOC100286064 or LOC100381644 or LOC100286064 or LOC100279839

69. sn-Glycero-3-phosphocholine glycerophosphohydrolase
   H2O + L-1-Glycero-Phosphorylcholine <-> Glycerol-3P + Choline  ( Mesophyll plasma membrane)
   Genes: LOC100384858

70. sn-Glycero-3-phosphoethanolamine glycerophosphohydrolase
   H2O + Sn-Glycero-3-Phosphoethanolamine <-> Glycerol-3P + Ethanol-Amine  ( Mesophyll plasma membrane)
   Genes: NP_001150176

71. acyl-CoA sn-glycerol-3-phosphate 2-O-acyltransferase
   Glycerol-3P + Acyl-CoA -> CoA + 2-Acyl-Sn-Glycerol 3-Phosphate  ( Mesophyll plasma membrane)
   Genes: LOC103646265

72. L-1-phosphatidylethanolamine L-serine phosphatidyltransferase
   L-1-Phosphatidyl-Ethanolamine + L-Serine <-> Ethanol-Amine + L-1-Phosphatidyl-Serine  ( Mesophyll plasma membrane)

73. Phosphatidylcholine phosphatidohydrolase
   H2O + Phosphatidylcholine -> L-Phosphatidate + Choline  ( Bundle sheath plasma membrane)
   Genes: LOC103647433 or LOC100501678 or LOC103630236 or LOC100280155 or LOC100217111 or LOC103647629 or LOC100279815 or GRMZM2G019029 or LOC100272416 or GRMZM2G158008 or LOC103630082 or LOC103630082 or LOC103626543 or LOC542702 or LOC103647321 or LOC103630917 or LOC100280265

74. Phosphatidylcholine phosphatidohydrolase
   H2O + Phosphatidylcholine -> Choline + L-Phosphatidate  ( Mesophyll plastid)
   Genes: LOC103647433 or LOC100501678 or LOC103630236 or LOC100280155 or LOC100217111 or LOC103647629 or LOC100279815 or GRMZM2G019029 or LOC100272416 or GRMZM2G158008 or LOC103630082 or LOC103630082 or LOC103626543 or LOC542702 or LOC103647321 or LOC103630917 or LOC100280265

75. Phosphatidylcholine phosphatidohydrolase
   H2O + Phosphatidylcholine -> Choline + L-Phosphatidate  ( Mesophyll plasma membrane)
   Genes: LOC103647433 or LOC100501678 or LOC103630236 or LOC100280155 or LOC100217111 or LOC103647629 or LOC100279815 or GRMZM2G019029 or LOC100272416 or GRMZM2G158008 or LOC103630082 or LOC103630082 or LOC103626543 or LOC542702 or LOC103647321 or LOC103630917 or LOC100280265

76. Phosphatidylcholine cholinephosphohydrolase
   H2O + Phosphatidylcholine <-> Choline Phosphate + Diacylglycerol  ( Mesophyll plasma membrane)
   Genes: LOC100285723

77. CDPethanolamine 1,2-diacylglycerol ethanolaminephosphotransferase
   Diacylglycerol + CDP-Ethanolamine -> CMP + L-1-Phosphatidyl-Ethanolamine  ( Mesophyll plasma membrane)
   Genes: LOC100285552

78. Phosphatidylethanolamine phosphatidohydrolase
   H2O + L-1-Phosphatidyl-Ethanolamine -> L-Phosphatidate + Ethanol-Amine  ( Mesophyll plasma membrane)
   Genes: LOC103647433 or LOC100501678 or LOC103647433 or LOC103630236 or LOC103647433 or LOC100280155 or LOC100501678 or LOC103630236 or LOC100501678 or LOC100280155 or LOC103630236 or LOC100280155

79. Acyl-CoA 1-acyl-sn-glycero-3-phosphocholine O-acyltransferase
   Acyl-CoA + 1-Acyl-Sn-Glycero-3-Phosphocholine -> CoA + Phosphatidylcholine  ( Bundle sheath mitochondria)
   Genes: LOC100193648

80. Phosphatidylcholine phosphatidohydrolase
   H2O + Phosphatidylcholine -> Choline + L-Phosphatidate  ( Bundle sheath mitochondria)
   Genes: LOC103647433 or LOC100501678 or LOC103630236 or LOC100280155 or LOC100217111 or LOC103647629 or LOC100279815 or GRMZM2G019029 or LOC100272416 or GRMZM2G158008 or LOC103630082 or LOC103630082 or LOC103626543 or LOC542702 or LOC103647321 or LOC103630917 or LOC100280265

81. Acyl-CoA 1-acyl-sn-glycero-3-phosphocholine O-acyltransferase
   Acyl-CoA + 1-Acyl-Sn-Glycero-3-Phosphocholine -> CoA + Phosphatidylcholine  ( Bundle Sheath Peroxisome)
   Genes: LOC100193648

82. Phosphatidylcholine phosphatidohydrolase
   H2O + Phosphatidylcholine -> Choline + L-Phosphatidate  ( Bundle Sheath Peroxisome)
   Genes: LOC103647433 or LOC100501678 or LOC103630236 or LOC100280155 or LOC100217111 or LOC103647629 or LOC100279815 or GRMZM2G019029 or LOC100272416 or GRMZM2G158008 or LOC103630082 or LOC103630082 or LOC103626543 or LOC542702 or LOC103647321 or LOC103630917 or LOC100280265

83. Acyl-CoA 1-acyl-sn-glycero-3-phosphocholine O-acyltransferase
   Acyl-CoA + 1-Acyl-Sn-Glycero-3-Phosphocholine -> CoA + Phosphatidylcholine  ( Mesophyll mitochondria)
   Genes: LOC100193648

84. Phosphatidylcholine phosphatidohydrolase
   H2O + Phosphatidylcholine -> Choline + L-Phosphatidate  ( Mesophyll mitochondria)
   Genes: LOC103647433 or LOC100501678 or LOC103630236 or LOC100280155 or LOC100217111 or LOC103647629 or LOC100279815 or GRMZM2G019029 or LOC100272416 or GRMZM2G158008 or LOC103630082 or LOC103630082 or LOC103626543 or LOC542702 or LOC103647321 or LOC103630917 or LOC100280265

85. Acyl-CoA 2-acyl-sn-glycero-3-phosphocholine O-acyltransferase
   Acyl-CoA + 2-Acyl-Sn-Glycero-3-Phosphocholine <-> CoA + Phosphatidylcholine  ( Bundle sheath cytosol)

86. Phosphatidylcholine phosphatidohydrolase
   H2O + Phosphatidylcholine -> Choline + L-Phosphatidate  ( Bundle sheath cytosol)
   Genes: LOC103647433 or LOC100501678 or LOC103630236 or LOC100280155 or LOC100217111 or LOC103647629 or LOC100279815 or GRMZM2G019029 or LOC100272416 or GRMZM2G158008 or LOC103630082 or LOC103630082 or LOC103626543 or LOC542702 or LOC103647321 or LOC103630917 or LOC100280265

87. Phosphatidylcholine sterol O-acyltransferase
   Phosphatidylcholine + Sterol <-> 1-Acyl-Sn-Glycero-3-Phosphocholine + Steryl Ester  ( Bundle sheath cytosol)
   Genes: LOC100284667 or GRMZM2G088291 or LOC100284667 or LOC100191489 or LOC100284667 or AC234154.1_FGP008 or LOC100284667 or LOC100384378 or LOC100284667 or LOC103649606 or LOC100284667 or LOC100280003 or LOC100284667 or LOC100384087 or LOC100284667 or GRMZM2G042677 or LOC100284667 or GRMZM2G041369 or LOC100284667 or LOC103647285 or LOC100284667 or LOC100274532 or LOC100284667 or LOC100273525 or LOC100284667 or LOC103644849 or LOC100284667 or GRMZM2G082633 or GRMZM2G088291 or LOC100191489 or GRMZM2G088291 or AC234154.1_FGP008 or GRMZM2G088291 or LOC100384378 or GRMZM2G088291 or LOC103649606 or GRMZM2G088291 or LOC100280003 or GRMZM2G088291 or LOC100384087 or GRMZM2G088291 or GRMZM2G042677 or GRMZM2G088291 or GRMZM2G041369 or GRMZM2G088291 or LOC103647285 or GRMZM2G088291 or LOC100274532 or GRMZM2G088291 or LOC100273525 or GRMZM2G088291 or LOC103644849 or GRMZM2G088291 or GRMZM2G082633 or LOC100191489 or AC234154.1_FGP008 or LOC100191489 or LOC100384378 or LOC100191489 or LOC103649606 or LOC100191489 or LOC100280003 or LOC100191489 or LOC100384087 or LOC100191489 or GRMZM2G042677 or LOC100191489 or GRMZM2G041369 or LOC100191489 or LOC103647285 or LOC100191489 or LOC100274532 or LOC100191489 or LOC100273525 or LOC100191489 or LOC103644849 or LOC100191489 or GRMZM2G082633 or AC234154.1_FGP008 or LOC100384378 or AC234154.1_FGP008 or LOC103649606 or AC234154.1_FGP008 or LOC100280003 or AC234154.1_FGP008 or LOC100384087 or AC234154.1_FGP008 or GRMZM2G042677 or AC234154.1_FGP008 or GRMZM2G041369 or AC234154.1_FGP008 or LOC103647285 or AC234154.1_FGP008 or LOC100274532 or AC234154.1_FGP008 or LOC100273525 or AC234154.1_FGP008 or LOC103644849 or AC234154.1_FGP008 or GRMZM2G082633 or LOC100384378 or LOC103649606 or LOC100384378 or LOC100280003 or LOC100384378 or LOC100384087 or LOC100384378 or GRMZM2G042677 or LOC100384378 or GRMZM2G041369 or LOC100384378 or LOC103647285 or LOC100384378 or LOC100274532 or LOC100384378 or LOC100273525 or LOC100384378 or LOC103644849 or LOC100384378 or GRMZM2G082633 or LOC103649606 or LOC100280003 or LOC103649606 or LOC100384087 or LOC103649606 or GRMZM2G042677 or LOC103649606 or GRMZM2G041369 or LOC103649606 or LOC103647285 or LOC103649606 or LOC100274532 or LOC103649606 or LOC100273525 or LOC103649606 or LOC103644849 or LOC103649606 or GRMZM2G082633 or LOC100280003 or LOC100384087 or LOC100280003 or GRMZM2G042677 or LOC100280003 or GRMZM2G041369 or LOC100280003 or LOC103647285 or LOC100280003 or LOC100274532 or LOC100280003 or LOC100273525 or LOC100280003 or LOC103644849 or LOC100280003 or GRMZM2G082633 or LOC100384087 or GRMZM2G042677 or LOC100384087 or GRMZM2G041369 or LOC100384087 or LOC103647285 or LOC100384087 or LOC100274532 or LOC100384087 or LOC100273525 or LOC100384087 or LOC103644849 or LOC100384087 or GRMZM2G082633 or GRMZM2G042677 or GRMZM2G041369 or GRMZM2G042677 or LOC103647285 or GRMZM2G042677 or LOC100274532 or GRMZM2G042677 or LOC100273525 or GRMZM2G042677 or LOC103644849 or GRMZM2G042677 or GRMZM2G082633 or GRMZM2G041369 or LOC103647285 or GRMZM2G041369 or LOC100274532 or GRMZM2G041369 or LOC100273525 or GRMZM2G041369 or LOC103644849 or GRMZM2G041369 or GRMZM2G082633 or LOC103647285 or LOC100274532 or LOC103647285 or LOC100273525 or LOC103647285 or LOC103644849 or LOC103647285 or GRMZM2G082633 or LOC100274532 or LOC100273525 or LOC100274532 or LOC103644849 or LOC100274532 or GRMZM2G082633 or LOC100273525 or LOC103644849 or LOC100273525 or GRMZM2G082633 or LOC103644849 or GRMZM2G082633

88. Acyl-CoA 1-acyl-sn-glycero-3-phosphocholine O-acyltransferase
   Acyl-CoA + 1-Acyl-Sn-Glycero-3-Phosphocholine -> CoA + Phosphatidylcholine  ( Bundle sheath cytosol)
   Genes: LOC100193648

89. Acyl-CoA 2-acyl-sn-glycero-3-phosphocholine O-acyltransferase
   Acyl-CoA + 2-Acyl-Sn-Glycero-3-Phosphocholine -> CoA + Phosphatidylcholine  ( Mesophyll cytosol)

90. Phosphatidylcholine phosphatidohydrolase
   H2O + Phosphatidylcholine -> L-Phosphatidate + Choline  ( Mesophyll cytosol)
   Genes: LOC103647433 or LOC100501678 or LOC103630236 or LOC100280155 or LOC100217111 or LOC103647629 or LOC100279815 or GRMZM2G019029 or LOC100272416 or GRMZM2G158008 or LOC103630082 or LOC103630082 or LOC103626543 or LOC542702 or LOC103647321 or LOC103630917 or LOC100280265

91. Acyl-CoA 1-acyl-sn-glycero-3-phosphocholine O-acyltransferase
   Acyl-CoA + 1-Acyl-Sn-Glycero-3-Phosphocholine <-> CoA + Phosphatidylcholine  ( Mesophyll cytosol)
   Genes: LOC100193648

92. Phosphatidylcholine sterol O-acyltransferase
   Sterol + Phosphatidylcholine <-> 1-Acyl-Sn-Glycero-3-Phosphocholine + Steryl Ester  ( Mesophyll cytosol)
   Genes: LOC100284667 or GRMZM2G088291 or LOC100284667 or LOC100191489 or LOC100284667 or AC234154.1_FGP008 or LOC100284667 or LOC100384378 or LOC100284667 or LOC103649606 or LOC100284667 or LOC100280003 or LOC100284667 or LOC100384087 or LOC100284667 or GRMZM2G042677 or LOC100284667 or GRMZM2G041369 or LOC100284667 or LOC103647285 or LOC100284667 or LOC100274532 or LOC100284667 or LOC100273525 or LOC100284667 or LOC103644849 or LOC100284667 or GRMZM2G082633 or GRMZM2G088291 or LOC100191489 or GRMZM2G088291 or AC234154.1_FGP008 or GRMZM2G088291 or LOC100384378 or GRMZM2G088291 or LOC103649606 or GRMZM2G088291 or LOC100280003 or GRMZM2G088291 or LOC100384087 or GRMZM2G088291 or GRMZM2G042677 or GRMZM2G088291 or GRMZM2G041369 or GRMZM2G088291 or LOC103647285 or GRMZM2G088291 or LOC100274532 or GRMZM2G088291 or LOC100273525 or GRMZM2G088291 or LOC103644849 or GRMZM2G088291 or GRMZM2G082633 or LOC100191489 or AC234154.1_FGP008 or LOC100191489 or LOC100384378 or LOC100191489 or LOC103649606 or LOC100191489 or LOC100280003 or LOC100191489 or LOC100384087 or LOC100191489 or GRMZM2G042677 or LOC100191489 or GRMZM2G041369 or LOC100191489 or LOC103647285 or LOC100191489 or LOC100274532 or LOC100191489 or LOC100273525 or LOC100191489 or LOC103644849 or LOC100191489 or GRMZM2G082633 or AC234154.1_FGP008 or LOC100384378 or AC234154.1_FGP008 or LOC103649606 or AC234154.1_FGP008 or LOC100280003 or AC234154.1_FGP008 or LOC100384087 or AC234154.1_FGP008 or GRMZM2G042677 or AC234154.1_FGP008 or GRMZM2G041369 or AC234154.1_FGP008 or LOC103647285 or AC234154.1_FGP008 or LOC100274532 or AC234154.1_FGP008 or LOC100273525 or AC234154.1_FGP008 or LOC103644849 or AC234154.1_FGP008 or GRMZM2G082633 or LOC100384378 or LOC103649606 or LOC100384378 or LOC100280003 or LOC100384378 or LOC100384087 or LOC100384378 or GRMZM2G042677 or LOC100384378 or GRMZM2G041369 or LOC100384378 or LOC103647285 or LOC100384378 or LOC100274532 or LOC100384378 or LOC100273525 or LOC100384378 or LOC103644849 or LOC100384378 or GRMZM2G082633 or LOC103649606 or LOC100280003 or LOC103649606 or LOC100384087 or LOC103649606 or GRMZM2G042677 or LOC103649606 or GRMZM2G041369 or LOC103649606 or LOC103647285 or LOC103649606 or LOC100274532 or LOC103649606 or LOC100273525 or LOC103649606 or LOC103644849 or LOC103649606 or GRMZM2G082633 or LOC100280003 or LOC100384087 or LOC100280003 or GRMZM2G042677 or LOC100280003 or GRMZM2G041369 or LOC100280003 or LOC103647285 or LOC100280003 or LOC100274532 or LOC100280003 or LOC100273525 or LOC100280003 or LOC103644849 or LOC100280003 or GRMZM2G082633 or LOC100384087 or GRMZM2G042677 or LOC100384087 or GRMZM2G041369 or LOC100384087 or LOC103647285 or LOC100384087 or LOC100274532 or LOC100384087 or LOC100273525 or LOC100384087 or LOC103644849 or LOC100384087 or GRMZM2G082633 or GRMZM2G042677 or GRMZM2G041369 or GRMZM2G042677 or LOC103647285 or GRMZM2G042677 or LOC100274532 or GRMZM2G042677 or LOC100273525 or GRMZM2G042677 or LOC103644849 or GRMZM2G042677 or GRMZM2G082633 or GRMZM2G041369 or LOC103647285 or GRMZM2G041369 or LOC100274532 or GRMZM2G041369 or LOC100273525 or GRMZM2G041369 or LOC103644849 or GRMZM2G041369 or GRMZM2G082633 or LOC103647285 or LOC100274532 or LOC103647285 or LOC100273525 or LOC103647285 or LOC103644849 or LOC103647285 or GRMZM2G082633 or LOC100274532 or LOC100273525 or LOC100274532 or LOC103644849 or LOC100274532 or GRMZM2G082633 or LOC100273525 or LOC103644849 or LOC100273525 or GRMZM2G082633 or LOC103644849 or GRMZM2G082633

93. CDP-choline 1,2-diacyl-sn-glycerol cholinephosphotransferase
   CMP + Phosphatidylcholine -> Diacylglycerol + CDP-Choline  ( Mesophyll plastid)
   Genes: LOC100285552

94. CDP-choline 1,2-diacyl-sn-glycerol cholinephosphotransferase
   CMP + Phosphatidylcholine -> Diacylglycerol + CDP-Choline  ( Mesophyll plasma membrane)
   Genes: LOC100285552

95. S-Adenosyl-L-methionine ethanolamine-phosphate N-methyltransferase
   S-Adenosyl-L-Methionine + Ethanolamine Phosphate -> Adenosyl-Homo-Cys + N-Methylethanolamine Phosphate  ( Bundle sheath cytosol)
   Genes: LOC100282545 or LOC100383478 or LOC100282545 or LOC103651303 or LOC100383478 or LOC103651303

96. S-Adenosyl-L-methionine methylethanolamine phosphate N-methyltransferase
   S-Adenosyl-L-Methionine + N-Methylethanolamine Phosphate -> Adenosyl-Homo-Cys + Phosphodimethylethanolamine  ( Bundle sheath cytosol)
   Genes: LOC100282545 or LOC100383478 or LOC100282545 or LOC103651303 or LOC100383478 or LOC103651303

97. S-Adenosyl-L-methionine phosphodimethylethanolamine N-methyltransferase
   S-Adenosyl-L-Methionine + Phosphodimethylethanolamine -> Adenosyl-Homo-Cys + Choline Phosphate  ( Bundle sheath cytosol)
   Genes: LOC100282545 or LOC100383478 or LOC100282545 or LOC103651303 or LOC100383478 or LOC103651303

98. CDPethanolamine 1,2-diacylglycerol ethanolaminephosphotransferase
   Diacylglycerol + CDP-Ethanolamine -> L-1-Phosphatidyl-Ethanolamine + CMP  ( Bundle sheath mitochondria)
   Genes: LOC100285552

99. Phosphatidylethanolamine phosphatidohydrolase
   H2O + L-1-Phosphatidyl-Ethanolamine -> L-Phosphatidate + Ethanol-Amine  ( Bundle sheath mitochondria)
   Genes: LOC103647433 or LOC100501678 or LOC103647433 or LOC103630236 or LOC103647433 or LOC100280155 or LOC100501678 or LOC103630236 or LOC100501678 or LOC100280155 or LOC103630236 or LOC100280155

100. CDPethanolamine 1,2-diacylglycerol ethanolaminephosphotransferase
   Diacylglycerol + CDP-Ethanolamine -> CMP + L-1-Phosphatidyl-Ethanolamine  ( Bundle sheath plastid)
   Genes: LOC100285552

101. Phosphatidylethanolamine phosphatidohydrolase
   H2O + L-1-Phosphatidyl-Ethanolamine -> L-Phosphatidate + Ethanol-Amine  ( Bundle sheath plastid)
   Genes: LOC103647433 or LOC100501678 or LOC103647433 or LOC103630236 or LOC103647433 or LOC100280155 or LOC100501678 or LOC103630236 or LOC100501678 or LOC100280155 or LOC103630236 or LOC100280155

102. Phsophatidyl-L-serine carboxy-lyase
   CO2 + L-1-Phosphatidyl-Ethanolamine -> H+ + L-1-Phosphatidyl-Serine  ( Bundle sheath plastid)
   Genes: LOC100275554 or LOC103644552

103. CDPethanolamine 1,2-diacylglycerol ethanolaminephosphotransferase
   Diacylglycerol + CDP-Ethanolamine -> L-1-Phosphatidyl-Ethanolamine + CMP  ( Bundle Sheath Peroxisome)
   Genes: LOC100285552

104. Phosphatidylethanolamine phosphatidohydrolase
   H2O + L-1-Phosphatidyl-Ethanolamine -> L-Phosphatidate + Ethanol-Amine  ( Bundle Sheath Peroxisome)
   Genes: LOC103647433 or LOC100501678 or LOC103647433 or LOC103630236 or LOC103647433 or LOC100280155 or LOC100501678 or LOC103630236 or LOC100501678 or LOC100280155 or LOC103630236 or LOC100280155

105. CDPethanolamine 1,2-diacylglycerol ethanolaminephosphotransferase
   Diacylglycerol + CDP-Ethanolamine -> L-1-Phosphatidyl-Ethanolamine + CMP  ( Mesophyll mitochondria)
   Genes: LOC100285552

106. Phosphatidylethanolamine phosphatidohydrolase
   H2O + L-1-Phosphatidyl-Ethanolamine -> L-Phosphatidate + Ethanol-Amine  ( Mesophyll mitochondria)
   Genes: LOC103647433 or LOC100501678 or LOC103647433 or LOC103630236 or LOC103647433 or LOC100280155 or LOC100501678 or LOC103630236 or LOC100501678 or LOC100280155 or LOC103630236 or LOC100280155

107. rxn06233
   NADP + 1-Acyl-Sn-Glycerol 3-Phosphate -> H+ + NADPH + Acylglycerone Phosphate  ( Bundle sheath cytosol)
   Genes: LOC103650303

108. rxn06233
   NADP + 1-Acyl-Sn-Glycerol 3-Phosphate -> H+ + NADPH + Acylglycerone Phosphate  ( Bundle sheath mitochondria)
   Genes: LOC103650303

109. rxn06233
   NADP + 1-Acyl-Sn-Glycerol 3-Phosphate -> H+ + NADPH + Acylglycerone Phosphate  ( Bundle sheath plastid)
   Genes: LOC103650303

110. rxn06233
   NADP + 1-Acyl-Sn-Glycerol 3-Phosphate -> H+ + NADPH + Acylglycerone Phosphate  ( Bundle Sheath Peroxisome)
   Genes: LOC103650303

111. rxn06233
   1-Acyl-Sn-Glycerol 3-Phosphate + NADP -> H+ + NADPH + Acylglycerone Phosphate  ( Mesophyll cytosol)
   Genes: LOC103650303

112. rxn06233
   NADP + 1-Acyl-Sn-Glycerol 3-Phosphate -> H+ + NADPH + Acylglycerone Phosphate  ( Mesophyll mitochondria)
   Genes: LOC103650303

113. rxn06233
   NADP + 1-Acyl-Sn-Glycerol 3-Phosphate -> H+ + NADPH + Acylglycerone Phosphate  ( Mesophyll plastid)
   Genes: LOC103650303

114. rxn06233
   1-Acyl-Sn-Glycerol 3-Phosphate + NADP -> H+ + NADPH + Acylglycerone Phosphate  ( Mesophyll plasma membrane)
   Genes: LOC103650303

115. CTP 2,3-bis-O-(geranylgeranyl)-sn-glycerol-1-phosphate cytidylyltransferase
   CTP + 2,3-Bis-O-(Geranylgeranyl)Glycerol 1-Phosphate <-> Diphosphate + CDP-2,3-Bis-O-(Geranylgeranyl)-Sn-Glycerol  ( Bundle sheath cytosol)

116. CTP 2,3-bis-O-(geranylgeranyl)-sn-glycerol-1-phosphate cytidylyltransferase
   CTP + 2,3-Bis-O-(Geranylgeranyl)Glycerol 1-Phosphate <-> Diphosphate + CDP-2,3-Bis-O-(Geranylgeranyl)-Sn-Glycerol  ( Mesophyll cytosol)

Genes: GRMZM2G324738, LOC103642800, LOC100192922, LOC100279839, LOC100381644, LOC100286064, LOC100384858, LOC103647433, LOC100501678, LOC103630236, LOC100280155, LOC100217111, LOC103647629, LOC100279815, GRMZM2G019029, LOC100272416, GRMZM2G158008, LOC103630082, LOC103626543, LOC542702, LOC103647321, LOC103630917, LOC100280265, LOC100285723, LOC100193648, LOC100285552, NP_001150176, GRMZM2G048006, LOC100284896, LOC100284703, LOC100281305, LOC100191152, LOC100282545, LOC100383478, LOC103651303, LOC103654297, LOC100275554, LOC103644552, LOC100284667, GRMZM2G088291, LOC100191489, AC234154.1_FGP008, LOC100384378, LOC103649606, LOC100280003, LOC100384087, GRMZM2G042677, GRMZM2G041369, LOC103647285, LOC100274532, LOC100273525, LOC103644849, GRMZM2G082633, LOC103650303, LOC100281893, LOC103646265